Enterococcus faecalis (RamanLab/Metabolic-Modelling-of-the-ISS-Microbiome): Amino sugar and nucleotide sugar metabolism
Organism: Enterococcus faecalis
12 reactions and 15 genes.
The model file names no subsystems; reactions are grouped by the subsystem or pathway that their identifiers have in BiGG, VMH, KEGG or MetaCyc, so a group may be only a fragment of its pathway.

- H2O + MurNAc 6-phosphate ⇌ H+ + D-Lactate + N-Acetyl-D-glucosamine 6-phosphate in the cytosol. N-acetylmuramate 6-phosphate hydro-lyase (N-acetyl-D-glucosamine 6-phosphate forming) (EC 4.2.1.126), encoded by EA81_RS08650 and EA81_RS00845.
- H2O + N-Acetyl-D-glucosamine 6-phosphate ⇌ Acetate + D-Glucosamine phosphate in the cytosol. N-Acetyl-D-glucosamine-6-phosphate amidohydrolase (EC 3.5.1.25), encoded by EA81_RS11095 or EA81_RS04965.
- H2O + D-Glucosamine phosphate → NH3 + D-fructose-6-phosphate in the cytosol. D-glucosamine-6-phosphate aminohydrolase (ketol isomerizing) (EC 3.5.99.6), encoded by EA81_RS00885.
- D-Glucosamine1-phosphate ⇌ D-Glucosamine phosphate in the cytosol. D-Glucosamine 1-phosphate 1,6-phosphomutase (EC 5.4.2.10), encoded by EA81_RS01195 and EA81_RS08595 and EA81_RS07815.
- N-Acetyl-D-glucosamine 6-phosphate ⇌ N-Acetylmannosamine 6-phosphate in the cytosol. N-Acetyl-D-glucosamine 6-phosphate 2-epimerase (EC 5.1.3.9), encoded by EA81_RS12820.
- NADP + UDP-MurNAc ⇌ NADPH + H+ + UDP-N-acetylglucosamine enolpyruvate in the cytosol. UDP-N-acetylmuramate:NADP+ oxidoreductase (EC 1.1.1.158, 1.3.1.98), encoded by EA81_RS09875 and EA81_RS08900.
- Acetyl-CoA + D-Glucosamine1-phosphate → CoA + H+ + N-Acetyl-D-glucosamine1-phosphate in the cytosol. Acetyl-CoA:D-glucosamine-1-phosphate N-acetyltransferase (EC 2.3.1.157), encoded by EA81_RS12785.
- UTP + N-Acetyl-D-glucosamine1-phosphate → PPi + UDP-N-acetylglucosamine in the cytosol. UTP:N-acetyl-alpha-D-glucosamine-1-phosphate uridylyltransferase (EC 2.7.7.23), encoded by EA81_RS12785.
- H2O + UDP-N-acetylglucosamine → UDP + N-Acetyl-D-mannosamine in the cytosol. UDP-N-acetyl-D-glucosamine 2-epimerase (EC 3.2.1.183, 5.1.3.14), encoded by EA81_RS10560.
- UDP-N-acetylglucosamine ⇌ UDP-N-acetyl-D-mannosamine in the cytosol. UDP-N-acetyl-D-glucosamine 2-epimerase (EC 5.1.3.14), encoded by EA81_RS10560.
- UDP-N-acetylglucosamine + Phosphoenolpyruvate → Phosphate + UDP-N-acetylglucosamine enolpyruvate in the cytosol. Phosphoenolpyruvate:UDP-N-acetyl-D-glucosamine 1-carboxyvinyl-transferase (EC 2.5.1.7), encoded by EA81_RS09285 and EA81_RS04155.
- UDP-N-acetylglucosamine → UDP-N-acetyl-D-galactosamine in the cytosol. UDP-N-acetyl-D-glucosamine 4-epimerase (EC 5.1.3.7, 5.1.3.2), no gene assigned.

Genes: EA81_RS10560, EA81_RS11095, EA81_RS04965, EA81_RS08650, EA81_RS00845, EA81_RS00885, EA81_RS12820, EA81_RS09875, EA81_RS08900, EA81_RS09285, EA81_RS04155, EA81_RS12785, EA81_RS01195, EA81_RS08595, EA81_RS07815